One subsystem of ecModel_batch (SysBioChalmers/EnzymeConstrained_humanModels), a genome-scale metabolic model of Homo sapiens: 21 reactions and 11 genes.

- 3-sulfinylpyruvic acid + H2O -> H+ + pyruvate + sulfite in the mitochondria. HMR_3866, no gene assigned.
- 3-sulfinoalanine [cytosol] + AKG [cytosol] + H+ [cytosol] + 8.6266e-07 prot_P17174 [extracellular] -> 3-sulfinylpyruvic acid [cytosol] + glutamate [cytosol]. (No1), encoded by GOT1.
- 3-sulfinylpyruvic acid + H2O -> H+ + pyruvate + sulfite in the cytosol. HMR_3851, no gene assigned.
- SAM [cytosol] + THF [cytosol] + 5.008e-05 prot_P50135 [extracellular] -> 5-methyl-THF [cytosol] + SAH [cytosol]. (No1), encoded by HNMT.
- dimethylglycine + H+ + SAH -> pmet_HMR_4701 in the cytosol. (arm), encoded by SARDH or DMGDH.
- 0.0042735 prot_Q9UL12 [extracellular] + pmet_HMR_4701 [cytosol] -> SAM [cytosol] + sarcosine [cytosol]. (No1), encoded by SARDH.
- 0.00092593 prot_Q9UI17 [extracellular] + pmet_HMR_4701 [cytosol] -> SAM [cytosol] + sarcosine [cytosol]. (No2), encoded by DMGDH.
- H2O [cytosol] + H2S2O3 [cytosol] + 3.858e-09 prot_P17516 [extracellular] -> 2 H+ [cytosol] + H2S [cytosol] + sulfate [cytosol]. (No1), encoded by AKR1C4.
- H+ + SAM -> pmet_HMR_4842 in the cytosol. (arm), encoded by ALDH3B1 or ALDH3A1 or ALDH3B2 or ALDH1A3.
- 5.2411e-06 prot_P43353 [extracellular] + pmet_HMR_4842 [cytosol] -> activated methyl group [cytosol] + SAH [cytosol]. (No1), encoded by ALDH3B1.
- 5.2411e-06 prot_P30838 [extracellular] + pmet_HMR_4842 [cytosol] -> activated methyl group [cytosol] + SAH [cytosol]. (No2), encoded by ALDH3A1.
- 5.2411e-06 prot_P48448 [extracellular] + pmet_HMR_4842 [cytosol] -> activated methyl group [cytosol] + SAH [cytosol]. (No3), encoded by ALDH3B2.
- 5.2411e-06 prot_P47895 [extracellular] + pmet_HMR_4842 [cytosol] -> activated methyl group [cytosol] + SAH [cytosol]. (No4), encoded by ALDH1A3.
- PAPS -> activated sulphur + PAP in the cytosol. HMR_4188, no gene assigned.
- activated sulphur + PAP -> PAPS in the cytosol. (reversible), no gene assigned.
- H2O + PAPS -> pmet_HMR_4187 in the cytosol. (arm), encoded by BPNT2 or BPNT1.
- 1.712e-05 prot_Q9NX62 [extracellular] + pmet_HMR_4187 [cytosol] -> adenylyl sulfate [cytosol] + Pi [cytosol]. (No1), encoded by BPNT2.
- 2.5253e-05 prot_O95861 [extracellular] + pmet_HMR_4187 [cytosol] -> adenylyl sulfate [cytosol] + Pi [cytosol]. (No2), encoded by BPNT1.
- H2O + PAP -> pmet_HMR_4084 in the cytosol. (arm), encoded by BPNT2 or BPNT1.
- pmet_HMR_4084 [cytosol] + 1.712e-05 prot_Q9NX62 [extracellular] -> AMP [cytosol] + Pi [cytosol]. (No1), encoded by BPNT2.
- pmet_HMR_4084 [cytosol] + 2.5253e-05 prot_O95861 [extracellular] -> AMP [cytosol] + Pi [cytosol]. (No2), encoded by BPNT1.

Genes: GOT1, HNMT, BPNT2, BPNT1, SARDH, DMGDH, AKR1C4, ALDH3B1, ALDH3A1, ALDH3B2, ALDH1A3

Subsystem: Sulfur metabolism